AGORA2 Salmonella enterica subsp enterica serovar Heidelberg str 41566: Xenobiotics metabolism
Organism: Salmonella enterica subsp enterica serovar Heidelberg str 41566
48 reactions and 40 genes.

1. alcophosphamide:NAD+ oxidoreductase (APOR)
   Aldophosphamide + H+ + NADH ⇌ Alcophosphamide + NAD+  (cytosol)
   Genes: SEEH1566_RS28020 or WP_000152574.1 or SEEH1566_RS39035 or SEEH1566_RS42765 or WP_000864920.1

2. 2-carboxybenzaldehyde dehydrogenase (CBZALDDH)
   H2O + NAD+ + o-Formylbenzoic acid ⇌ 2 H+ + NADH + Phthalate  (cytosol)
   Genes: WP_001289138.1 or SEEH1566_RS33630 or WP_000799940.1

3. 2-Hydroxy-6-oxo-6-(2-carboxyphenyl)-hexa-2,4-dienoate hydrolase (HOHDNTH)
   2-Hydroxy-6-oxo-6-(2-carboxyphenyl)-hexa-2,4-dienoate + H2O ⇌ H+ + 2-Oxopent-4-enoate + Phthalate  (cytosol)
   Genes: SEEH1566_RS28910

4. 2-Hydroxy-6-oxo-(2-aminophenyl)-hexa-2,4-dienoate benzoylhydrolase (HOAPHDBH)
   2-Hydroxy-6-oxo-(2-aminophenyl)-hexa-2,4-dienoate + H2O ⇌ anthranilate + H+ + 2-Oxopent-4-enoate  (cytosol)
   Genes: SEEH1566_RS28910

5. 2-Hydroxy-6-oxo-octa-2,4-dienoate acylhydrolase (HOODAH)
   2-Hydroxy-6-oxo-octa-2,4-dienoate + H2O ⇌ H+ + 2-Oxopent-4-enoate + Propionate  (cytosol)
   Genes: SEEH1566_RS28910

6. 2-chloro-2,5-dihydro-5-oxofuran-2-acetate lyase (CDHOFAL)
   H+ + 2,3,5-Trichloro-cis,cis-muconate ⇌ Hydrochloric Acid + 2,5-Dichloro-carboxymethylenebut-2-en-4-olide  (cytosol)
   Genes: WP_001129708.1

7. 3-Chloro-cis,cis-muconate cycloisomerisation (CLMCI)
   3-Chloro-cis,cis-muconate + H+ ⇌ Hydrochloric Acid + 4-Carboxymethylenebut-2-en-4-olide  (cytosol)
   Genes: WP_001129708.1

8. 2,5-Dichloro-cis,cis-muconate synthase (DCMS)
   Hydrochloric Acid + trans-2-Chlorodienelactone ⇌ 2,5-Dichloro-cis,cis-muconate + H+  (cytosol)
   Genes: WP_001129708.1

9. Dichloromethane chloride-lyase (chloride-hydrolysing) (DCMTHCL)
   Dichloromethane + H2O ⇌ 2 Hydrochloric Acid + formaldehyde  (cytosol)
   Genes: SEEH1566_RS27165

10. formaldehyde:NAD+ oxidoreductase (mycothiol-formylating) (FALDOR)
   formaldehyde + Mycothiol + NAD+ ⇌ H+ + NADH + S-Formylmycothiol  (cytosol)
   Genes: WP_001289138.1 or SEEH1566_RS33630 or WP_000799940.1

11. Cyclohexylamine:oxygen oxidoreductase (deaminating) (CHAOR)
   Cyclohexylamine + H2O + O2 → Cyclohexanone + Hydrogen peroxide + Ammonium  (cytosol)
   Genes: WP_000989177.1 or SEEH1566_RS30110

12. cyclohexane-1,2-dione acylhydrolase (decyclizing) (CHDAH)
   6-Oxohexanoate + H+ ⇌ Cyclohexan-1,2-dione + H2O  (cytosol)
   Genes: SEEH1566_RS42335

13. Cyanohydrin benzaldehyde-lyase (CHNZALDL)
   Cyanohydrin ⇌ hydrogen cyanide + Ketone  (cytosol)
   Genes: WP_001186146.1

14. cis-2-Chloro-4-carboxymethylenebut-2-en-1,4-olide cis-trans-isomerase (CLCMBCT)
   cis-2-Chlorodienelactone ⇌ trans-2-Chlorodienelactone  (cytosol)
   Genes: WP_000781182.1 or SEEH1566_RS42330

15. cis-3-Chloro-2-propene-1-ol:NAD+ oxidoreductase (CLPOR)
   cis-3-Chloro-2-propene-1-ol + NAD+ ⇌ cis-3-Chloroallyl aldehyde + H+ + NADH  (cytosol)
   Genes: SEEH1566_RS42765 or SEEH1566_RS39035 or WP_000152574.1 or SEEH1566_RS28020 or WP_000864920.1

16. Cephalosporin-C acetylhdrolase (CSPRNAH)
   Cephalosporin C + H2O ⇌ Acetate + Deacetylcephalosporin C + H+  (cytosol)
   Genes: WP_000213959.1

17. 2,2-Dialkylglycine carboxylyase(amino-transferring) (DAGCL)
   2,2-Dialkylglycine + 2 H+ + Pyruvate ⇌ L-alanine + CO2 + Dialkyl ketone  (cytosol)
   Genes: WP_000780203.1

18. Malonyl-CoA:3,4-dichloroaniline N-malonyltransferase (DCAMT)
   3,4-Dichloroaniline + Malonyl-CoA ⇌ N-(3,4-Dichlorophenyl)-malonamate + CoA  (cytosol)
   Genes: WP_000200329.1 or SEEH1566_RS39105

19. 5,6-dihydro-5-fluorouracil amidohydrolase (DHFUAH)
   5,6-Dihydro-5-fluorouracil + H2O ⇌ alpha-Fluoro-beta-ureidopropionic acid + H+  (cytosol)
   Genes: SEEH1566_RS32310 or SEEH1566_RS45575

20. 5-deoxy-5-fluorocytidine aminohydrolase (DOFCAH)
   5-Deoxy-5-fluorocytidine + H2O + H+ ⇌ 5-Deoxy-5-fluorouridine + Ammonium  (cytosol)
   Genes: SEEH1566_RS45815

21. N-Formimino-L-aspartate iminohydrolase (FASPIH)
   H2O + N-Formimino-L-aspartate ⇌ N-Formyl-L-aspartate + Ammonium  (cytosol)
   Genes: SEEH1566_RS45740

22. ATP:5-fluorodeoxyuridine 5-phosphotransferase (FDOUPT)
   5-Fluorodeoxyuridine + ATP ⇌ 5-Fluorodeoxyuridine monophosphate + ADP  (cytosol)
   Genes: WP_001173663.1

23. 5-fluoromuconolactone lyase (decyclizing) (FMLL)
   2-Fluoro-cis,cis-muconate + H+ ⇌ 5-Fluoromuconolactone  (cytosol)
   Genes: WP_001129708.1

24. ATP:5-fluorouridine 5-phosphotransferase (FUDNPT)
   5-Fluorouridine + ATP ⇌ 5-Fluorouridine monophosphate + ADP  (cytosol)
   Genes: SEEH1566_RS25980 or WP_000806780.1

25. 5-fluorouridine monophosphate:diphosphate phospho-alpha-D-ribosyl-transferase (FUMNPRT)
   5-Fluorouracil + H+ + 5-Phospho-alpha-D-ribose 1-diphosphate ⇌ 5-Fluorouridine monophosphate + Diphosphate  (cytosol)
   Genes: WP_000334205.1 or SEEH1566_RS47980

26. ATP:guanidinoethyyl-methyl-phosphate phosphotransferase (GEMPPT)
   ATP + Guanidinoethyl methyl phosphate ⇌ ADP + H+ + N-Phosphoguanidinoethyl methyl phosphate  (cytosol)
   Genes: SEEH1566_RS32425 or WP_000529555.1

27. Trichloroethanol:NAD+ Oxidoreductase (HMR_7038), EC 1.1.1.1
   Chloral Hydrate + H+ + NADH → Trichloroethanol + H2O + NAD+  (cytosol)
   Genes: SEEH1566_RS42765 or WP_000152574.1 or SEEH1566_RS39035 or SEEH1566_RS28020 or WP_000864920.1

28. 4-Hydroxymethylsalicylaldehyde: NAD+ Oxidoreductase (HMSALDOR)
   2-Hydroxy-4-hydroxymethyl-benzaldehyde + H2O + NAD+ ⇌ 4-Hydroxymethylsalicylate + 2 H+ + NADH  (cytosol)
   Genes: WP_001289138.1 or WP_000799940.1 or SEEH1566_RS33630

29. 1-Hydroxy-2-naphthaldehyde: NAD+ Oxidoreductase (HNALDOR)
   1-Hydroxy-2-naphthaldehyde + H2O + NAD+ ⇌ 1-Hydroxy-2-naphthoate + 2 H+ + NADH  (cytosol)
   Genes: WP_001289138.1 or SEEH1566_RS33630 or WP_000799940.1

30. 2-hydroxy-6-oxocyclohexane-1-carbonyl-CoA hydrolase (decyclizing) (HOCHCCOAH)
   6-Oxo-2-hydroxycyclohexane-1-carboxyl-CoA + H2O ⇌ 3-Hydroxypimelyl-CoA + H+  (cytosol)
   Genes: WP_000425488.1 or SEEH1566_RS42420

31. 6-oxocyclohex-1-ene-1-carbonyl-CoA hydrolase (decyclizing) (OCHCCOAH)
   6-Ketoxycyclohex-1-ene-1-carboxyl-CoA + 2 H2O ⇌ 3-Hydroxypimelyl-CoA + H+  (cytosol)
   Genes: SEEH1566_RS28910

32. 4-hydroxy-5-phenyltetrahydro-1,3-oxazin-2-one:NAD+ oxidoreductase (HPTHOOR)
   4-Hydroxy-5-phenyltetrahydro-1,3-oxazin-2-one + NAD+ ⇌ 5-Phenyl-1,3-oxazinane-2,4-dione + H+ + NADH  (cytosol)
   Genes: WP_000864920.1 or SEEH1566_RS42765 or SEEH1566_RS28020 or WP_000152574.1 or SEEH1566_RS39035

33. 3-Isopropylbut-3-enoyl-CoA thioesterase (IPBET)
   3-Isopropylbut-3-enoyl-CoA + H2O ⇌ 3-Isopropylbut-3-enoic acid + CoA + 2 H+  (cytosol)
   Genes: SEEH1566_RS42420 or WP_000425488.1

34. 4-Isopropenyl-2-oxy-cyclohexanecarboxyl-CoA Hydrolase (IPOCHCCOAH)
   4-Isopropenyl-2-ketocyclohexane-1-carboxyl-CoA + H2O ⇌ 3-Isopropenylpimelyl-CoA + H+  (cytosol)
   Genes: SEEH1566_RS28910

35. 2-Ketocyclohexane-1-carboxyl-CoA Hydrolase (KCHCCOAH)
   2-Oxocyclohexane-1-carbonyl-CoA + H2O ⇌ 2 H+ + Pimeloyl-CoA  (cytosol)
   Genes: WP_000425488.1 or SEEH1566_RS42420

36. ATP:5-methyldeoxycytidine-5-phosphate phosphotransferase (MDOCPPT)
   ATP + Deoxy-5-methylcytidylate ⇌ 5-Methyldeoxycytidine diphosphate + ADP  (cytosol)
   Genes: WP_000224567.1

37. 3-Methylsalicylaldehyde: NAD+ Oxidoreductase (MSALDOR)
   H2O + 2-Hydroxy-3-methylbenzaldehyde + NAD+ ⇌ 3-Methylsalicylate + 2 H+ + NADH  (cytosol)
   Genes: WP_000799940.1 or SEEH1566_RS33630 or WP_001289138.1

38. 1-Naphthaldehyde: NAD+ Oxidoreductase (NPTHALDOR)
   1-Naphthaldehyde + H2O + NAD+ ⇌ alpha-Naphthoic acid + 2 H+ + NADH  (cytosol)
   Genes: SEEH1566_RS33630 or WP_000799940.1 or WP_001289138.1

39. 2-Naphthaldehyde: NAD+ Oxidoreductase (NPTHLTOR)
   2-Naphthaldehyde + H2O + NAD+ ⇌ beta-Naphthoic acid + 2 H+ + NADH  (cytosol)
   Genes: WP_001289138.1 or WP_000799940.1 or SEEH1566_RS33630

40. 6-Oxo-2-hydroxy-7-(4-chlorophenyl)-3,8,8-trichloroocta-2E,4E,7E-trienoate hydrolase (OHTCOTH)
   6-Oxo-2-hydroxy-7-(4-chlorophenyl)-3,8,8-trichloroocta-2E,4E,7E- trienoate + H2O ⇌ 2-(4-Chlorophenyl)-3,3-dichloropropenoate + H+ + 2-Hydroxy-3-chloropenta-2,4-dienoate  (cytosol)
   Genes: SEEH1566_RS28910

41. Penicillin hydrolase (PCNH)
   H2O + Penicillin ⇌ H+ + Penicilloic acid  (cytosol)
   Genes: SEEH1566_RS32310 or SEEH1566_RS45575

42. Penicillin G Hydrolase (PNCLNH)
   H2O + Penicillin G → Benzylpenicilloic acid + H+  (cytosol)
   Genes: SEEH1566_RS32310 or SEEH1566_RS45575

43. Paraoxon Hydrolase (POXNH)
   H2O + Paraoxon ⇌ 4-nitrophenolate + Diethylphosphoric acid + H+  (cytosol)
   Genes: WP_001530701.1 or SEEH1566_RS31690

44. Parathion Hydrolase (PTHNH)
   H2O + Parathion ⇌ 4-nitrophenolate + Diethylthiophosphoric acid + H+  (cytosol)
   Genes: WP_001530701.1 or SEEH1566_RS31690

45. 2-phenyl-1,3-propanediol monocarbamate:NAD+ oxidoreductase (PPDMCOR)
   2-Phenyl-1,3-propanediol monocarbamate + NAD+ ⇌ 3-Carbamoyl-2-phenylpropionaldehyde + H+ + NADH  (cytosol)
   Genes: WP_000864920.1 or SEEH1566_RS28020 or WP_000152574.1 or SEEH1566_RS39035 or SEEH1566_RS42765

46. trans-3-Chloro-2-propene-1-ol:NAD+ oxidoreductase (TCLPOR)
   NAD+ + trans-3-Chloro-2-propene-1-ol ⇌ H+ + NADH + trans-3-Chloroallyl aldehyde  (cytosol)
   Genes: SEEH1566_RS28020 or WP_000152574.1 or SEEH1566_RS39035 or SEEH1566_RS42765 or WP_000864920.1

47. 6-thioinosine 5-monophosphate:NAD+ oxidoreductase (TIMNPOR)
   6-Thioinosine 5-monophosphate + H2O + NAD+ ⇌ 6-Thioxanthine 5-monophosphate + H+ + NADH  (cytosol)
   Genes: WP_000944174.1

48. ATP:viomycin O-phosphotransferase (VMCNPT)
   ATP + Viomycin ⇌ ADP + H+ + O-Phosphoviomycin  (cytosol)
   Genes: SEEH1566_RS30460 or WP_000002900.1

Genes: SEEH1566_RS28020, WP_000152574.1, SEEH1566_RS39035, SEEH1566_RS42765, WP_000864920.1, WP_001289138.1, SEEH1566_RS33630, WP_000799940.1, WP_001129708.1, WP_000989177.1, SEEH1566_RS30110, SEEH1566_RS42335, WP_001186146.1, WP_000781182.1, SEEH1566_RS42330, WP_000213959.1, WP_000780203.1, WP_000200329.1, SEEH1566_RS39105, SEEH1566_RS27165, SEEH1566_RS32310, SEEH1566_RS45575, SEEH1566_RS45815, SEEH1566_RS45740, WP_001173663.1, SEEH1566_RS25980, WP_000806780.1, WP_000334205.1, SEEH1566_RS47980, SEEH1566_RS32425, WP_000529555.1, SEEH1566_RS28910, WP_000425488.1, SEEH1566_RS42420, WP_000224567.1, WP_001530701.1, SEEH1566_RS31690, WP_000944174.1, SEEH1566_RS30460, WP_000002900.1